Nucleotide sugar metabolism in Streptococcus mutans TCI 78
Subsystem of AGORA2 Streptococcus mutans TCI 78, a genome-scale metabolic model of Streptococcus mutans TCI 78, version 2.01. It holds 4 reactions and 8 genes.

1. CDP-3,6-dideoxy-D-glucose 2-epimerase
   CDP-3,6-dideoxy-D-glucose <-> CDP-3,6-dideoxy-D-mannose  (cytosol)
   Genes: K5C_RS0106450 or wecB

2. Glucose-1-Phosphate Thymidylyltransferase, EC 2.7.7.24
   dTTP + D-Glucose 1-phosphate + H+ -> dTDP-glucose(2-) + Diphosphate  (cytosol)
   Genes: K5C_RS0106545 or rfbA

3. DTDPglucose 4, 6-Dehydratase, EC 4.2.1.46
   dTDP-glucose(2-) -> dTDP-4-dehydro-6-deoxy-alpha-D-glucose(2-) + H2O  (cytosol)
   Genes: rfbB or K5C_RS0106530

4. ATP:D-ribose-5-phosphate 1-phosphotransferase
   ATP + alpha-D-Ribose 5-phosphate <-> ADP + H+ + D-Ribose 1,5-bisphosphate  (cytosol)
   Genes: K5C_RS0104935 or WP_002266760.1

Genes: K5C_RS0106450, wecB, K5C_RS0106545, rfbA, K5C_RS0104935, WP_002266760.1, rfbB, K5C_RS0106530